One subsystem of AGORA2 Ruminiclostridium nov ERR2221177, a genome-scale metabolic model of Ruminiclostridium nov ERR2221177, version 2.01: 6 reactions and 6 genes.

1. N-acetyl-L,L-diaminopimelate deacetylase, EC 3.5.1.47
   H2O + N6-Acetyl-LL-2,6-diaminoheptanedioate <-> LL-2,6-Diaminoheptanedioate + Acetate  (cytosol)
   Genes: ERR2221177.contigs.RAST.CDS.2964 or ERR2221177.contigs.RAST.CDS.847
   MetaNetX MNXR6536

2. L,L-diaminopimelate aminotransferase, EC 2.6.1.83
   LL-2,6-Diaminoheptanedioate + 2-Oxoglutarate <-> L-glutamate + H2O + H+ + 2,3,4,5-Tetrahydrodipicolinate  (cytosol)
   Genes: ERR2221177.contigs.RAST.CDS.1901
   MetaNetX MNXR33992

3. diaminopimelate epimerase, EC 5.1.1.7
   LL-2,6-Diaminoheptanedioate <-> meso-2,6-Diaminoheptanedioate  (cytosol)
   Genes: ERR2221177.contigs.RAST.CDS.1903
   MetaNetX MNXR1432

4. diaminopimelate decarboxylase, EC 4.1.1.20
   meso-2,6-Diaminoheptanedioate + H+ -> CO2 + L-lysine  (cytosol)
   Genes: ERR2221177.contigs.RAST.CDS.730
   MetaNetX MNXR1430

5. lysine decarboxylase, EC 4.1.1.18
   H+ + L-lysine -> 1,5-Diaminopentane + CO2  (cytosol)
   Genes: ERR2221177.contigs.RAST.CDS.2773
   MetaNetX MNXR3346

6. L-2-Amino-6-oxopimelate conversion to 2,3,4,5-Tetrahydrodipicolinate (spontaneous)
   L-2-Amino-6-oxopimelate -> H2O + H+ + 2,3,4,5-Tetrahydrodipicolinate  (cytosol)
   MetaNetX MNXR15641

Subsystem: Lysine metabolism